L-tyrosine biosynthesis II in Enterococcus faecalis
Subsystem of KB1 (AGStecher/OMM12-Resource), a genome-scale metabolic model of Enterococcus faecalis. It holds 3 reactions and 3 genes.

reaction | equation | compartment | EC | gene rule | PMID
Chorismate pyruvatemutase | Chorismate → Prephenate | cytosol | 5.4.99.5 | QQR12190_1 | -
L-arogenate:2-oxoglutarate aminotransferase | Oxaloacetate + Pretyrosine ⇌ L-Aspartate + Prephenate | cytosol | 2.6.1.78 | QQR12316_1 or QQR12649_1 | -
L-arogenate:2-oxoglutarate aminotransferase | 2-Oxoglutarate + Pretyrosine ⇌ L-Glutamate + Prephenate | cytosol | 2.6.1.79 | QQR12316_1 or QQR12649_1 | -

Genes: QQR12190_1, QQR12316_1, QQR12649_1